Porphyrin and chlorophyll metabolism in Buchnera aphidicola subsp. Cinara cedri (strain Cc)
Subsystem of Path2Models BMID000000141025, a genome-scale metabolic model of Buchnera aphidicola subsp. Cinara cedri (strain Cc). It holds 6 reactions and 6 genes.
The model assigns no subsystems; reactions are grouped by the KEGG pathway of their KEGG reaction, so a group may be only a fragment of its pathway. Arrows are two-way because the pipeline did not curate directions.

1. protoheme IX farnesyltransferase, EC 2.5.1.-
   H2O + heme b + Farnesyl diphosphate <-> diphosphate(3-) + ferroheme o  (intracellular)
   Genes: BCc_287 or MetaCyc_BU468_MONOMER

2. L-glutamate:tRNA(Glu) ligase (AMP-forming), EC 6.1.1.17, 6.1.1.24
   ATP + L-glutamate + tRNA(Glu) <-> diphosphate(3-) + AMP + L-glutamyl-tRNA(Glu)  (intracellular)
   Genes: BCc_042 or MetaCyc_BU070_MONOMER

3. protoheme ferro-lyase (protoporphyrin-forming), EC 4.99.1.1
   2 H(+) + heme b <-> Fe(2+) + Protoporphyrin  (intracellular)
   Genes: MetaCyc_BU425_MONOMER

4. S-Adenosyl-L-methionine:uroporphyrin-III C-methyltransferase, EC 4.99.1.4
   H(+) + 2 H(+) + siroheme <-> Fe(2+) + sirohydrochlorin  (intracellular)

5. coproporphyrinogen-III:S-adenosyl-L-methionine oxidoreductase(decarboxylating), EC 1.3.99.22
   2 CO(2) + 2 5'-deoxyadenosine + protoporphyrinogen(2-) + 2 L-methionine zwitterion <-> 2 S-adenosyl-L-methionine + coproporphyrinogen III(4-)  (intracellular)
   Genes: BCc_361

6. Coproporphyrinogen:oxygen oxidoreductase(decarboxylating), EC 1.3.3.3
   2 H(+) + dioxygen + coproporphyrinogen III(4-) <-> 2 CO(2) + 2 H2O + protoporphyrinogen(2-)  (intracellular)
   Genes: BCc_361

Genes: BCc_361, BCc_287, MetaCyc_BU468_MONOMER, BCc_042, MetaCyc_BU070_MONOMER, MetaCyc_BU425_MONOMER